One subsystem of Lactobacillus fermentum strain 103 (Tjmoutinho/Lactobacillus), a genome-scale metabolic model of Limosilactobacillus fermentum: 6 reactions and 4 genes.
The model file names no subsystems; reactions are grouped by the subsystem or pathway that their identifiers have in BiGG, VMH, KEGG or MetaCyc, so a group may be only a fragment of its pathway.

- NAD + 2-methyl-3-hydroxy-butyryl-CoA <-> NADH + H+ + 2-Methylacetoacetyl-CoA in the cytosol. (2S,3S)-3-hydroxy-2-methylbutanoyl-CoA:NAD+ oxidoreductase (EC 1.1.1.178, 1.1.1.35), encoded by 1613_._167_._peg_._1160 or 1613_._167_._peg_._1160.
- Acetyl-CoA + Propionyl-CoA <-> CoA + 2-Methylacetoacetyl-CoA in the cytosol. acetyl-CoA:propanoyl-CoA 2-C-acetyltransferase (EC 2.3.1.16, 2.3.1.9), encoded by 1613_._167_._peg_._1150.
- 2-Oxoglutarate + L-Isoleucine <-> L-Glutamate + 3MOP in the cytosol. L-Isoleucine:2-oxoglutarate aminotransferase (EC 2.6.1.42), encoded by 1613_._167_._peg_._2042 or 1613_._167_._peg_._502.
- 2-Oxoglutarate + L-Valine <-> L-Glutamate + 3-Methyl-2-oxobutanoate in the cytosol. L-Valine:2-oxoglutarate aminotransferase (EC 2.6.1.42, 2.6.1.6), encoded by 1613_._167_._peg_._2042 or 1613_._167_._peg_._502.
- 2-Oxoglutarate + L-Leucine <-> L-Glutamate + 4MOP in the cytosol. L-Leucine:2-oxoglutarate aminotransferase (EC 2.6.1.42, 2.6.1.6, 2.6.1.67), encoded by 1613_._167_._peg_._2042 or 1613_._167_._peg_._502.
- 2-methyl-3-hydroxy-butyryl-CoA -> H2O + Tiglyl-CoA in the cytosol. (2S,3S)-3-Hydroxy-2-methylbutanoyl-CoA hydro-liase (EC 4.2.1.17), no gene assigned.

Subsystem: Valine, leucine and isoleucine degradation